EMBL GEMs Campylobacter sputorum bv faecalis CCUG 20703: genome-scale metabolic model of Campylobacter sputorum bv faecalis CCUG 20703
Built automatically with CarveMe from the RefSeq genome (Machado et al. 2018, PMID 30192979).

The model has 1071 reactions, 841 metabolites and 426 genes. Metabolites by compartment: cytosol 594, periplasm 137, extracellular space 110.
The model file names no subsystems; reactions are grouped by the subsystem or pathway that their identifiers have in BiGG, VMH, KEGG or MetaCyc, so a group may be only a fragment of its pathway.

Subsystems (reactions, genes):
- Exchange and demand reactions: 112, 0
- Transport, Inner Membrane: 102, 19
- Cell Envelope Biosynthesis: 90, 22
- Cofactor and Prosthetic Group Biosynthesis: 86, 67
- Glycerophospholipid metabolism: 75, 7
- Transport, Outer Membrane Porin: 58, 2
- Nucleotide Salvage Pathway: 43, 22
- Transport: 42, 36
- Transport, extracellular: 38, 18
- Membrane Lipid Metabolism: 28, 8
- Inorganic Ion Transport and Metabolism: 26, 19
- Purine and Pyrimidine Biosynthesis: 20, 19
- Tyrosine, Tryptophan, and Phenylalanine Metabolism: 20, 19
- Arginine and proline metabolism: 19, 16
- Methionine Metabolism: 17, 8
- Transport, Outer Membrane: 15, 2
- Alternate Carbon Metabolism: 15, 17
- Valine, leucine, and isoleucine metabolism: 15, 11
- Threonine and Lysine Metabolism: 13, 11
- Glycolysis / Gluconeogenesis: 12, 9
- Oxidative Phosphorylation: 11, 13
- Cysteine Metabolism: 10, 10
- Glycine and Serine Metabolism: 10, 10
- Amino acids and related molecules: 10, 8
- Folate Metabolism: 10, 5
- Lipopolysaccharide Biosynthesis / Recycling: 10, 6
- Histidine metabolism: 9, 8
- Reactions with no subsystem: 9, 4
- Nitrogen metabolism: 8, 9
- Alanine and Aspartate Metabolism: 8, 6
- Pentose phosphate pathway: 8, 6
- 4 hydroxyphenylacetate catabolism: 7, 1
- Aromatic Compound degradation: 7, 0
- Citric Acid Cycle: 6, 7
- Vitamins and Cofactor Biosynthesis: 5, 3
- Murein Recycling: 5, 2
- Respiratory chain: 5, 10
- Amino Acid Metabolism: 5, 5
- Glutamate metabolism: 5, 4
- Anaplerotic Reactions: 5, 4
- Murein Biosynthesis: 4, 4
- Fatty Acid Metabolism: 4, 0
- TCA cycle: 4, 10
- Pyruvate metabolism: 3, 3
- Riboflavin metabolism: 3, 3
- Lysine biosynthesis: 3, 2
- Folate biosynthesis: 3, 3
- Pyrimidine catabolism: 3, 1
- PHAs Metabolism: 2, 0
- Membrane bioenergetics: 2, 1
- Pyrimidine metabolism: 2, 2
- Galactose metabolism: 2, 0
- Glyoxylate and dicarboxylate metabolism: 2, 2
- Nitrite metabolism: 2, 2
- Biomass and maintenance functions: 2, 2
- Sulfur metabolism: 2, 1
- Respiration: 2, 2
- Nucleotides: 1, 0
- Thiamine metabolism: 1, 1
- IMP Biosynthesis: 1, 1
- Ubiquinone Biosynthesis: 1, 0
- ROS Detoxification: 1, 1
- Nucleotide Metabolism: 1, 1
- UTP/CTP de novo Synthesis: 1, 1
- Fatty acid synthesis: 1, 0
- Methane metabolism: 1, 2
- Central Metabolism: 1, 3
- Putative Transporters: 1, 0
- DGLU transport: 1, 0
- Glyoxylate Metabolism: 1, 1
- Butanoate metabolism: 1, 1
- Tyrosine metabolism: 1, 1
- Energy Metabolism: 1, 0
- Polyprenyl Metabolism: 1, 1
- Nitrate Reduction Pathway: 1, 0
- Glycolysis: 1, 0
- Redox Metabolism: 1, 0
- Nucleotides and nucleic acids: 1, 3
- Cofactor Metabolism: 1, 0
- Alanine, aspartate and glutamate metabolism: 1, 1
- FUM transport: 1, 3
- Glycine, serine, alanine, and threonine metabolism: 1, 0
- Nucleotide interconversion: 1, 1
- Tryptophan metabolism: 1, 1

Biomass reaction Biomass reaction: 0.000215957 10-Formyltetrahydrofolate + 0.497466 L-Alanine + 0.000215957 S-Adenosyl-L-methionine + 0.286451 L-Arginine + 0.233442 L-Asparagine + 0.233442 L-Aspartate + 52.4155 ATP + 0.00504062 Calcium + 0.00504062 Chloride + 0.000557809 Coenzyme A + 9.68419e-05 Co2+ + 0.129292 CTP + 0.000686609 Cu2+ + 0.0886878 L-Cysteine + 0.0253397 DATP + 0.0261638 DCTP + 0.0261638 DGTP + 0.0253397 DTTP + 0.000215957 Flavin adenine dinucleotide oxidized + 0.00650293 Fe2+ + 0.00756142 Fe3+ + 0.254849 L-Glutamine + 0.254849 L-Glutamate + 0.59329 Glycine + 0.208303 GTP + 47.0666 H2O + 0.0917461 L-Histidine + 0.281354 L-Isoleucine + 0.189029 Potassium + 0.436303 L-Leucine + 0.332324 L-Lysine + 0.148832 L-Methionine + 0.00840103 Magnesium + 0.000215957 5,10-Methylenetetrahydrofolate + 0.000669178 Mn2+ + 9.68419e-05 Menaquinol 8 + 0.00177318 Nicotinamide adenine dinucleotide + 0.000432883 Nicotinamide adenine dinucleotide phosphate + 0.179414 L-Phenylalanine + 0.214074 L-Proline + 0.000215957 Pyridoxal 5'-phosphate + 0.000215957 Riboflavin + 0.208977 L-Serine + 0.004201 Sulfate + 0.000215957 5,6,7,8-Tetrahydrofolate + 0.000215957 Thiamine diphosphate + 0.245675 L-Threonine + 0.0550478 L-Tryptophan + 0.133541 L-Tyrosine + 0.0968419 Undecaprenyl-diphospho-N-acetylmuramoyl-(N-acetylglucosamine)-L-ala-D-glu-meso-2,6-diaminopimeloyl-D-ala-D-ala + 0.139553 UTP + 0.409798 L-Valine + 0.000330231 Zinc => 52.2462 ADP + 52.2462 H+ + 52.242 Phosphate + 0.749462 Diphosphate